Pathway: Glutathione metabolism - Streptococcus ilei I-G2
KEGG pathway sig00480
Organism: Streptococcus ilei I-G2 (Prokaryotes > Bacteria > Bacilli > Streptococcus)
Genes are placed on KEGG's reference pathway by orthology. The organism may not use every step.
Class: Metabolism > Metabolism of other amino acids

## Reactions
* L-Glutamate => gamma-L-Glutamyl-L-cysteine. ATP + L-Glutamate + L-Cysteine <=> ADP + Orthophosphate + gamma-L-Glutamyl-L-cysteine (R00894, EC 6.3.2.2). Catalysed by glutamate---cysteine ligase: N596_09060.
* NADPH + Glutathione disulfide => NADP+ + Glutathione. 2 Glutathione + NADP+ <=> Glutathione disulfide + NADPH + H+ (R00115, EC 1.8.1.7). Catalysed by glutathione reductase (NADPH): N596_04330.
* Glutathione => Glutathione disulfide. Hydrogen peroxide + 2 Glutathione <=> Glutathione disulfide + 2 H2O (R00274, EC 1.11.1.9). Catalysed by glutathione peroxidase: N596_06010.
* Cys-Gly => Glycine + L-Cysteine. Cys-Gly + H2O <=> L-Cysteine + Glycine (R00899, EC 3.4.11.2). Catalysed by aminopeptidase N: N596_01415.
* R-S-Cysteinylglycine => S-Substituted L-cysteine + Glycine. R-S-Cysteinylglycine + H2O <=> S-Substituted L-cysteine + Glycine (R04951, EC 3.4.11.2). Catalysed by aminopeptidase N: N596_01415.
* NADP+ => NADPH. 6-Phospho-D-gluconate + NADP+ <=> D-Ribulose 5-phosphate + CO2 + NADPH + H+ (R01528, EC 1.1.1.44). Catalysed by 6-phosphogluconate dehydrogenase: N596_05120.
* NADP+ => NADPH. beta-D-Glucose 6-phosphate + NADP+ <=> D-Glucono-1,5-lactone 6-phosphate + NADPH + H+ (R02736, EC 1.1.1.363, 1.1.1.49). Catalysed by glucose-6-phosphate 1-dehydrogenase: N596_04415.
